One subsystem of AGORA2 Streptococcus pneumoniae GA17719, a genome-scale metabolic model of Streptococcus pneumoniae GA17719, version 2.01: 6 reactions and 4 genes.

- L-arabinitol + NADP+ <=> L-arabinose + H+ + NADPH in the cytosol. L-arabinitol:NADP oxidoreductase (EC 1.1.1.21), encoded by CN85_RS11900.
- L-arabinose <=> L-Ribulose in the cytosol. L-arabinose isomerase (EC 5.3.1.4), no gene assigned.
- 2-Dehydro-3-deoxy-D-gluconate + ATP => 2-Dehydro-3-deoxy-D-gluconate 6-phosphate + ADP + H+ in the cytosol. 2-dehydro-3-deoxygluconokinase (EC 2.7.1.178, 2.7.1.45), encoded by CN85_RS04870.
- L-Ribulose 5-phosphate <=> L-Xylulose 5-phosphate in the cytosol. L-ribulose-5-phosphate 3-epimerase (EC 5.1.3.22, 5.-.-.-), encoded by 760792.3.1943_38.peg.
- L-Ribulose 5-phosphate <=> D-xylulose 5-phosphate(2-) in the cytosol. L-ribulose-phosphate 4-epimerase (EC 5.1.3.4), encoded by CN85_RS12900.
- aldehydo-D-xylose <=> D-xylulose in the cytosol. xylose isomerase (EC 5.3.1.5), no gene assigned.

Subsystem: Pentose and glucuronate interconversions